akk_GCF_026072915.1 (Zhangjyfree/fast-mic-manuscript): L-asparagine biosynthesis III (tRNA-dependent)
Organism: an organism or community that the file does not name
7 reactions and 4 genes.

- H2O + L-Glutamine => NH3 + L-Glutamate in the cytosol. L-Glutamine amidohydrolase (EC 3.5.1.38, 3.5.1.2), encoded by NZ_AP025943_1_1952.
- H2O + D-Glutamine => NH3 + D-Glutamate in the cytosol. D-Glutamine amidohydrolase (EC 3.5.1.38, 3.5.1.2), encoded by NZ_AP025943_1_1952.
- H2O + L-Asparagine => NH3 + L-Aspartate in the cytosol. L-Asparagine amidohydrolase (EC 3.5.1.38, 3.5.1.2), encoded by NZ_AP025943_1_1952.
- L-Aspartate => NH3 + Fumarate in the cytosol. L-Aspartate ammonia-lyase (EC 3.5.1.38, 3.5.1.2), encoded by NZ_AP025943_1_1952.
- ATP + L-Aspartate + tRNA(Asn) => PPi + H+ + AMP + Asp-tRNA(Asn) in the cytosol. L-Aspartate:tRNAAsn ligase (AMP-forming) (EC 6.1.1.23), encoded by NZ_AP025943_1_382.
- 2 H2O + ATP + L-Glutamine + Asp-tRNA(Asn) => Phosphate + 2 H+ + ADP + L-Glutamate + L-Asparagine + tRNA(Asn) in the cytosol. asparaginyl-tRNA synthase (glutamine-hydrolysing) (EC 6.3.5.6), encoded by NZ_AP025943_1_1719 and NZ_AP025943_1_2072.
- ATP + L-Aspartate + tRNA(Asp) <=> PPi + H+ + AMP + L-Aspartyl-tRNA(Asp) in the cytosol. L-Aspartate:tRNA(Asp) ligase (AMP-forming) (EC 6.1.1.23), encoded by NZ_AP025943_1_382.

Genes: NZ_AP025943_1_1952, NZ_AP025943_1_382, NZ_AP025943_1_1719, NZ_AP025943_1_2072